# Cardiolipin Biosynthesis CL(10:0/12:0/18:1(9Z)/26:1(11Z)) (PW003890)

Organism: Saccharomyces cerevisiae S288C
Source: YMDB

## Proteins
Probable 1-acyl-sn-glycerol-3-phosphate acyltransferase (SLC1, YDL052C, P33333); Glycerol-3-phosphate O-acyltransferase 1 (GPT1, YBL011W, P32784); Glycerol-3-phosphate O-acyltransferase 2 (GPT2, YKR067W, P36148); Lysophospholipid acyltransferase (ALE1, YOR175C, Q08548); CDP-diacylglycerol--glycerol-3-phosphate 3-phosphatidyltransferase (PGS1, YCL004W, P25578); Phosphatidate cytidylyltransferase (CDS1, YBR029C, P38221); Cardiolipin synthase (CRD1, YDL142C, Q07560); Lipase 5 (TGL5, YOR081C, Q12043); Lipase 4 (TGL4, YKR089C, P36165); Phosphatidylglycerophosphatase GEP4, mitochondrial (GEP4, YHR100C, P38812); Taz1p (N1NWI7); Cld1p (N1P9W4); Mitochondrial distribution and morphology protein 35 (MDM35, YKL053C-A, O60200); Mitochondrial distribution and morphology protein 10 (MDM10, YAL010C, P18409); Maintenance of mitochondrial morphology protein 1 (MMM1, YLL006W, P41800); Mitochondrial distribution and morphology protein 34 (MDM34, YGL219C, P53083); Phosphatidate cytidylyltransferase, mitochondrial (TAM41, YGR046W, P53230); Protein UPS1, mitochondrial (UPS1, YLR193C, Q05776); Lysophosphatidic acid:oleoyl-CoA acyltransferase 1 (LOA1, YPR139C, Q06508); Mitochondrial distribution and morphology protein 12 (MDM12, YOL009C, Q92328)

## Metabolites
Coenzyme A; Glycerol 3-phosphate; Pyrophosphate; LPA(16:0/0:0); Cytidine triphosphate; Palmityl-CoA; Dihydroxyacetone phosphate; Cytidine monophosphate; NADPH; NADP; hexadec-2-enoyl-CoA; palmitoyl-CoA; hydron; water; phosphate; PA(16:0/16:1(9Z)); CL(10:0/12:0/18:1(9Z)/26:1(11Z)); 1-MLCL(0:0/10:0/12:0/18:1(9Z)); 2-MLCL(10:0/12:0/18:1(9Z)/0:0); CDP-DG(10:0/12:0); CDP-DG(18:1(9Z)/26:1(11Z)); PA(10:0/12:0); PGP(16:0/16:0); PG(16:0/16:0); Glycerone phosphate

## Reactions of these enzymes among the pathway's metabolites
1. PA(10:0/12:0) + Hydrogen Ion + Cytidine triphosphate => Pyrophosphate + CDP-DG(10:0/12:0); enzyme: Phosphatidate cytidylyltransferase (CDS1), Phosphatidate cytidylyltransferase, mitochondrial (TAM41)
2. CDP-DG(10:0/12:0) + Glycerol 3-phosphate => PGP(16:0/16:0) + Hydrogen Ion + Cytidine monophosphate; enzyme: CDP-diacylglycerol--glycerol-3-phosphate 3-phosphatidyltransferase (PGS1)
3. PGP(16:0/16:0) + water => phosphate + PG(16:0/16:0); enzyme: Phosphatidylglycerophosphatase GEP4, mitochondrial (GEP4)
4. PG(16:0/16:0) + CDP-DG(18:1(9Z)/26:1(11Z)) => Cytidine monophosphate + Hydrogen Ion + CL(10:0/12:0/18:1(9Z)/26:1(11Z)); enzyme: Cardiolipin synthase (CRD1)
5. CL(10:0/12:0/18:1(9Z)/26:1(11Z)) => 1-MLCL(0:0/10:0/12:0/18:1(9Z)); enzyme: Cld1p (N1P9W4)
6. 2-MLCL(10:0/12:0/18:1(9Z)/0:0) => CL(10:0/12:0/18:1(9Z)/26:1(11Z)); enzyme: Taz1p (N1NWI7)